One subsystem of Pantoea.dispersa_10_model (LanCong07/maize), a genome-scale metabolic model of Pantoea dispersa: 7 reactions and 4 genes.
The model file names no subsystems; reactions are grouped by the subsystem or pathway that their identifiers have in BiGG, VMH, KEGG or MetaCyc, so a group may be only a fragment of its pathway.

reaction | equation | compartment | EC | gene rule | PMID
Enterochelin Esterase | Enterochelin + 3 H2O => 3 2,3-dihydroxybenzoylserine + 2 H+ | cytosol | 3.1.1 | - | -
Potassium ABC transporter (periplasm) | ATP [cytosol] + H2O [cytosol] + Potassium [periplasm] => ADP [cytosol] + H+ [cytosol] + Potassium [cytosol] + Phosphate [cytosol] | several | 3.6.3.10, 3.6.3.12 | bin2_SPAdes_re_assembly_contigs_fa_50 | -
Potassium transport in via proton symport (periplasm) | H+ [periplasm] + Potassium [periplasm] => H+ [cytosol] + Potassium [cytosol] | several | - | bin2_SPAdes_re_assembly_contigs_fa_58 | -
Nickel transport via ABC system (uptake, periplasm) | ATP [cytosol] + H2O [cytosol] + Nickel [periplasm] => ADP [cytosol] + H+ [cytosol] + Nickel [cytosol] + Phosphate [cytosol] | several | 3.6.3.24 | bin2_SPAdes_re_assembly_contigs_fa_41 | -
Phosphate reversible transport via symport (periplasm) | H+ [periplasm] + Phosphate [periplasm] => H+ [cytosol] + Phosphate [cytosol] | several | - | bin2_SPAdes_re_assembly_contigs_fa_54 | -
Magnesium (Mg+2) transport in/out via proton antiport (periplasm) | 2 H+ [periplasm] + Magnesium [cytosol] => 2 H+ [cytosol] + Magnesium [periplasm] | several | - | - | -
Magnesium (Mg+2) ABC transporter (ubtake, periplasm) | ATP [cytosol] + H2O [cytosol] + Magnesium [periplasm] => ADP [cytosol] + H+ [cytosol] + Magnesium [cytosol] + Phosphate [cytosol] | several | 3.6.3.2 | bin2_SPAdes_re_assembly_contigs_fa_41 | -

Subsystem: Inorganic Ion Transport and Metabolism